finalModels (diCenzo-GC/S_meliloti_pSymA_swapping): L-idonate degradation
Organism: an organism or community that the file does not name
3 reactions and 3 genes.
The model file names no subsystems; reactions are grouped by the subsystem or pathway that their identifiers have in BiGG, VMH, KEGG or MetaCyc, so a group may be only a fragment of its pathway.

reaction | equation | compartment | EC | gene rule | PMID
D-Gluconate:NADP+ 5-oxidoreductase | NADP + GLCN <=> NADPH + H+ + 5-Dehydrogluconate | cytosol | 1.1.1.69 | Annotated_BL225C.CDS.13535 | -
L-Idonate:NAD oxidoreductase | NAD + L-Idonate <=> NADH + H+ + 5-Dehydrogluconate | cytosol | 1.1.1.264, 1.1.1.366 | Annotated_BL225C.CDS.11946 or Annotated_BL225C.CDS.12946 | -
L-Idonate:NADP oxidoreductase | NADP + L-Idonate <=> NADPH + H+ + 5-Dehydrogluconate | cytosol | 1.1.1.128, 1.1.1.264 | Annotated_BL225C.CDS.11946 or Annotated_BL225C.CDS.12946 | -

Genes: Annotated_BL225C.CDS.13535, Annotated_BL225C.CDS.11946, Annotated_BL225C.CDS.12946